The Consensus Genome-Scale Metabolic Model of Yeast (hongzhonglu/digital_cell_course): Glycerophospholipid metabolism
Organism: Saccharomyces cerevisiae S288C
128 reactions and 17 genes.

1. glycerol-3-phosphate dehydrogenase (NAD), EC 1.1.1.8
   dihydroxyacetone phosphate + H+ + NADH => glycerol 3-phosphate + NAD  (cytoplasm)
   Genes: GPD1 or GPD2
   Evidence: PMID 8196651

2. glycerol-3-phosphate dehydrogenase (NAD), EC 1.1.1.8
   dihydroxyacetone phosphate + H+ + NADH => glycerol 3-phosphate + NAD  (mitochondrion)
   Genes: GPD2

3. acyl dhap reductase (16:0), ER membrane, EC 1.1.1.101
   H+ + NADPH + acylglycerone phosphate (16:0) => NADP(+) + 1-acyl-sn-glycerol 3-phosphate (16:0)  (endoplasmic reticulum membrane)
   Genes: AYR1
   Evidence: PMID 22345606

4. acyl dhap reductase (16:1), ER membrane, EC 1.1.1.101
   H+ + NADPH + acylglycerone phosphate (16:1) => NADP(+) + 1-acyl-sn-glycerol 3-phosphate (16:1)  (endoplasmic reticulum membrane)
   Genes: AYR1
   Evidence: PMID 22345606

5. acyl dhap reductase (18:0), ER membrane, EC 1.1.1.101
   H+ + NADPH + acylglycerone phosphate (18:0) => NADP(+) + 1-acyl-sn-glycerol 3-phosphate (18:0)  (endoplasmic reticulum membrane)
   Genes: AYR1
   Evidence: PMID 22345606

6. acyl dhap reductase (18:1), ER membrane, EC 1.1.1.101
   H+ + NADPH + acylglycerone phosphate (18:1) => NADP(+) + 1-acyl-sn-glycerol 3-phosphate (18:1)  (endoplasmic reticulum membrane)
   Genes: AYR1
   Evidence: PMID 22345606

7. acyl dhap reductase (16:0), lipid particle, EC 1.1.1.101
   H+ + acylglycerone phosphate (16:0) + NADPH => 1-acyl-sn-glycerol 3-phosphate (16:0) + NADP(+)  (lipid particle)
   Genes: AYR1
   Evidence: PMID 22345606

8. acyl dhap reductase (16:1), lipid particle, EC 1.1.1.101
   H+ + acylglycerone phosphate (16:1) + NADPH => 1-acyl-sn-glycerol 3-phosphate (16:1) + NADP(+)  (lipid particle)
   Genes: AYR1
   Evidence: PMID 22345606

9. acyl dhap reductase (18:0), lipid particle, EC 1.1.1.101
   H+ + acylglycerone phosphate (18:0) + NADPH => 1-acyl-sn-glycerol 3-phosphate (18:0) + NADP(+)  (lipid particle)
   Genes: AYR1
   Evidence: PMID 22345606

10. acyl dhap reductase (18:1), lipid particle, EC 1.1.1.101
   H+ + acylglycerone phosphate (18:1) + NADPH => 1-acyl-sn-glycerol 3-phosphate (18:1) + NADP(+)  (lipid particle)
   Genes: AYR1
   Evidence: PMID 22345606

11. CDP-diacylglycerol synthase (1-16:0, 2-16:1), ER membrane, EC 2.7.7.41
   H+ + phosphatidate (1-16:0, 2-16:1) + CTP <=> diphosphate + CDP-diacylglycerol (1-16:0, 2-16:1)  (endoplasmic reticulum membrane)
   Genes: CDS1
   Evidence: PMID 22345606

12. PS synthase (1-16:0, 2-16:1), ER membrane, EC 2.7.8.8
   CDP-diacylglycerol (1-16:0, 2-16:1) + L-serine => 2 H+ + CMP + phosphatidyl-L-serine (1-16:0, 2-16:1)  (endoplasmic reticulum membrane)
   Genes: CHO1
   Evidence: PMID 22345606
   Note: model.S(1281,1138) curated (PR #222)

13. CDP-diacylglycerol synthase (1-16:1, 2-16:1), ER membrane, EC 2.7.7.41
   H+ + phosphatidate (1-16:1, 2-16:1) + CTP <=> diphosphate + CDP-diacylglycerol (1-16:1, 2-16:1)  (endoplasmic reticulum membrane)
   Genes: CDS1
   Evidence: PMID 22345606

14. PS synthase (1-16:1, 2-16:1), ER membrane, EC 2.7.8.8
   CDP-diacylglycerol (1-16:1, 2-16:1) + L-serine => 2 H+ + CMP + phosphatidyl-L-serine (1-16:1, 2-16:1)  (endoplasmic reticulum membrane)
   Genes: CHO1
   Evidence: PMID 22345606
   Note: model.S(1281,1139) curated (PR #222)

15. CDP-diacylglycerol synthase (1-18:0, 2-16:1), ER membrane, EC 2.7.7.41
   H+ + phosphatidate (1-18:0, 2-16:1) + CTP <=> diphosphate + CDP-diacylglycerol (1-18:0, 2-16:1)  (endoplasmic reticulum membrane)
   Genes: CDS1
   Evidence: PMID 22345606

16. CDP-diacylglycerol synthase (1-18:1, 2-16:1), ER membrane, EC 2.7.7.41
   H+ + phosphatidate (1-18:1, 2-16:1) + CTP <=> diphosphate + CDP-diacylglycerol (1-18:1, 2-16:1)  (endoplasmic reticulum membrane)
   Genes: CDS1
   Evidence: PMID 22345606

17. CDP-diacylglycerol synthase (1-16:0, 2-18:1), ER membrane, EC 2.7.7.41
   H+ + phosphatidate (1-16:0, 2-18:1) + CTP <=> diphosphate + CDP-diacylglycerol (1-16:0, 2-18:1)  (endoplasmic reticulum membrane)
   Genes: CDS1
   Evidence: PMID 22345606

18. PS synthase (1-16:0, 2-18:1), ER membrane, EC 2.7.8.8
   CDP-diacylglycerol (1-16:0, 2-18:1) + L-serine => 2 H+ + CMP + phosphatidyl-L-serine (1-16:0, 2-18:1)  (endoplasmic reticulum membrane)
   Genes: CHO1
   Evidence: PMID 22345606
   Note: model.S(1281,1142) curated (PR #222)

19. CDP-diacylglycerol synthase (1-16:1, 2-18:1), ER membrane, EC 2.7.7.41
   H+ + phosphatidate (1-16:1, 2-18:1) + CTP <=> diphosphate + CDP-diacylglycerol (1-16:1, 2-18:1)  (endoplasmic reticulum membrane)
   Genes: CDS1
   Evidence: PMID 22345606

20. CDP-diacylglycerol synthase (1-18:0, 2-18:1), ER membrane, EC 2.7.7.41
   H+ + phosphatidate (1-18:0, 2-18:1) + CTP <=> diphosphate + CDP-diacylglycerol (1-18:0, 2-18:1)  (endoplasmic reticulum membrane)
   Genes: CDS1
   Evidence: PMID 22345606

21. PS synthase (1-18:0, 2-18:1), ER membrane, EC 2.7.8.8
   CDP-diacylglycerol (1-18:0, 2-18:1) + L-serine => 2 H+ + CMP + phosphatidyl-L-serine (1-18:0, 2-18:1)  (endoplasmic reticulum membrane)
   Genes: CHO1
   Evidence: PMID 22345606
   Note: model.S(1281,1144) curated (PR #222)

22. CDP-diacylglycerol synthase (1-18:1, 2-18:1), ER membrane, EC 2.7.7.41
   H+ + phosphatidate (1-18:1, 2-18:1) + CTP <=> diphosphate + CDP-diacylglycerol (1-18:1, 2-18:1)  (endoplasmic reticulum membrane)
   Genes: CDS1
   Evidence: PMID 22345606

23. CDP-diacylglycerol synthase (1-16:0, 2-16:1), mitochondrial membrane, EC 2.7.7.41
   phosphatidate (1-16:0, 2-16:1) + CTP + H+ <=> diphosphate + CDP-diacylglycerol (1-16:0, 2-16:1)  (mitochondrial membrane)
   Genes: CDS1
   Evidence: PMID 22345606

24. phosphatidylglycerolphosphate synthase (1-16:0, 2-16:1), mitochondrial membrane, EC 2.7.8.5
   CDP-diacylglycerol (1-16:0, 2-16:1) + glycerol 3-phosphate => CMP + 3-(3-sn-phosphatidyl)-sn-glycerol 1-phosphate (1-16:0, 2-16:1)  (mitochondrial membrane)
   Genes: PGS1
   Evidence: PMID 22345606
   Note: model.S(1588,1228) curated (PR #222)

25. CDP-diacylglycerol synthase (1-16:1, 2-16:1), mitochondrial membrane, EC 2.7.7.41
   CTP + H+ + phosphatidate (1-16:1, 2-16:1) <=> diphosphate + CDP-diacylglycerol (1-16:1, 2-16:1)  (mitochondrial membrane)
   Genes: CDS1
   Evidence: PMID 22345606

26. phosphatidylglycerolphosphate synthase (1-16:1, 2-16:1), mitochondrial membrane, EC 2.7.8.5
   CDP-diacylglycerol (1-16:1, 2-16:1) + glycerol 3-phosphate => CMP + 3-(3-sn-phosphatidyl)-sn-glycerol 1-phosphate (1-16:1, 2-16:1)  (mitochondrial membrane)
   Genes: PGS1
   Evidence: PMID 22345606
   Note: model.S(1588,1229) curated (PR #222)

27. CDP-diacylglycerol synthase (1-18:0, 2-16:1), mitochondrial membrane, EC 2.7.7.41
   CTP + H+ + phosphatidate (1-18:0, 2-16:1) <=> diphosphate + CDP-diacylglycerol (1-18:0, 2-16:1)  (mitochondrial membrane)
   Genes: CDS1
   Evidence: PMID 22345606

28. phosphatidylglycerolphosphate synthase (1-18:0, 2-16:1), mitochondrial membrane, EC 2.7.8.5
   CDP-diacylglycerol (1-18:0, 2-16:1) + glycerol 3-phosphate => CMP + 3-(3-sn-phosphatidyl)-sn-glycerol 1-phosphate (1-18:0, 2-16:1)  (mitochondrial membrane)
   Genes: PGS1
   Evidence: PMID 22345606
   Note: model.S(1588,1230) curated (PR #222)

29. CDP-diacylglycerol synthase (1-18:1, 2-16:1), mitochondrial membrane, EC 2.7.7.41
   CTP + H+ + phosphatidate (1-18:1, 2-16:1) <=> diphosphate + CDP-diacylglycerol (1-18:1, 2-16:1)  (mitochondrial membrane)
   Genes: CDS1
   Evidence: PMID 22345606

30. phosphatidylglycerolphosphate synthase (1-18:1, 2-16:1), mitochondrial membrane, EC 2.7.8.5
   CDP-diacylglycerol (1-18:1, 2-16:1) + glycerol 3-phosphate => CMP + 3-(3-sn-phosphatidyl)-sn-glycerol 1-phosphate (1-18:1, 2-16:1)  (mitochondrial membrane)
   Genes: PGS1
   Evidence: PMID 22345606
   Note: model.S(1588,1231) curated (PR #222)

31. CDP-diacylglycerol synthase (1-16:0, 2-18:1), mitochondrial membrane, EC 2.7.7.41
   CTP + H+ + phosphatidate (1-16:0, 2-18:1) <=> diphosphate + CDP-diacylglycerol (1-16:0, 2-18:1)  (mitochondrial membrane)
   Genes: CDS1
   Evidence: PMID 22345606

32. phosphatidylglycerolphosphate synthase (1-16:0, 2-18:1), mitochondrial membrane, EC 2.7.8.5
   CDP-diacylglycerol (1-16:0, 2-18:1) + glycerol 3-phosphate => CMP + 3-(3-sn-phosphatidyl)-sn-glycerol 1-phosphate (1-16:0, 2-18:1)  (mitochondrial membrane)
   Genes: PGS1
   Evidence: PMID 22345606
   Note: model.S(1588,1232) curated (PR #222)

33. CDP-diacylglycerol synthase (1-16:1, 2-18:1), mitochondrial membrane, EC 2.7.7.41
   CTP + H+ + phosphatidate (1-16:1, 2-18:1) <=> diphosphate + CDP-diacylglycerol (1-16:1, 2-18:1)  (mitochondrial membrane)
   Genes: CDS1
   Evidence: PMID 22345606

34. phosphatidylglycerolphosphate synthase (1-16:1, 2-18:1), mitochondrial membrane, EC 2.7.8.5
   CDP-diacylglycerol (1-16:1, 2-18:1) + glycerol 3-phosphate => CMP + 3-(3-sn-phosphatidyl)-sn-glycerol 1-phosphate (1-16:1, 2-18:1)  (mitochondrial membrane)
   Genes: PGS1
   Evidence: PMID 22345606
   Note: model.S(1588,1233) curated (PR #222)

35. PS decarboxylase (1-16:0, 2-16:1), mitochondrial membrane, EC 4.1.1.65
   phosphatidyl-L-serine (1-16:0, 2-16:1) => carbon dioxide + phosphatidylethanolamine (1-16:0, 2-16:1)  (mitochondrial membrane)
   Genes: PSD1
   Evidence: PMID 22345606
   Note: model.S(1588,1156) curated (PR #222)

36. PS decarboxylase (1-16:1, 2-16:1), mitochondrial membrane, EC 4.1.1.65
   phosphatidyl-L-serine (1-16:1, 2-16:1) => carbon dioxide + phosphatidylethanolamine (1-16:1, 2-16:1)  (mitochondrial membrane)
   Genes: PSD1
   Evidence: PMID 22345606
   Note: model.S(1588,1157) curated (PR #222)

37. PS decarboxylase (1-18:0, 2-16:1), mitochondrial membrane, EC 4.1.1.65
   phosphatidyl-L-serine (1-18:0, 2-16:1) => carbon dioxide + phosphatidylethanolamine (1-18:0, 2-16:1)  (mitochondrial membrane)
   Genes: PSD1
   Evidence: PMID 22345606
   Note: model.S(1588,1158) curated (PR #222)

38. PS decarboxylase (1-18:1, 2-16:1), mitochondrial membrane, EC 4.1.1.65
   phosphatidyl-L-serine (1-18:1, 2-16:1) => carbon dioxide + phosphatidylethanolamine (1-18:1, 2-16:1)  (mitochondrial membrane)
   Genes: PSD1
   Evidence: PMID 22345606
   Note: model.S(1588,1159) curated (PR #222)

39. PS decarboxylase (1-16:0, 2-18:1), mitochondrial membrane, EC 4.1.1.65
   phosphatidyl-L-serine (1-16:0, 2-18:1) => carbon dioxide + phosphatidylethanolamine (1-16:0, 2-18:1)  (mitochondrial membrane)
   Genes: PSD1
   Evidence: PMID 22345606
   Note: model.S(1588,1160) curated (PR #222)

40. PS decarboxylase (1-16:1, 2-18:1), mitochondrial membrane, EC 4.1.1.65
   phosphatidyl-L-serine (1-16:1, 2-18:1) => carbon dioxide + phosphatidylethanolamine (1-16:1, 2-18:1)  (mitochondrial membrane)
   Genes: PSD1
   Evidence: PMID 22345606
   Note: model.S(1588,1161) curated (PR #222)

41. PS decarboxylase (1-18:0, 2-18:1), mitochondrial membrane, EC 4.1.1.65
   phosphatidyl-L-serine (1-18:0, 2-18:1) => carbon dioxide + phosphatidylethanolamine (1-18:0, 2-18:1)  (mitochondrial membrane)
   Genes: PSD1
   Evidence: PMID 22345606
   Note: model.S(1588,1162) curated (PR #222)

42. PS decarboxylase (1-18:1, 2-18:1), mitochondrial membrane, EC 4.1.1.65
   phosphatidyl-L-serine (1-18:1, 2-18:1) => carbon dioxide + phosphatidylethanolamine (1-18:1, 2-18:1)  (mitochondrial membrane)
   Genes: PSD1
   Evidence: PMID 22345606
   Note: model.S(1588,1163) curated (PR #222)

43. PS decarboxylase (1-16:0, 2-16:1), Golgi membrane, EC 4.1.1.65
   phosphatidyl-L-serine (1-16:0, 2-16:1) => carbon dioxide + phosphatidylethanolamine (1-16:0, 2-16:1)  (Golgi membrane)
   Genes: PSD2
   Evidence: PMID 22345606
   Note: model.S(1640,1164) curated (PR #222)

44. PS decarboxylase (1-16:1, 2-16:1), Golgi membrane, EC 4.1.1.65
   phosphatidyl-L-serine (1-16:1, 2-16:1) => carbon dioxide + phosphatidylethanolamine (1-16:1, 2-16:1)  (Golgi membrane)
   Genes: PSD2
   Evidence: PMID 22345606
   Note: model.S(1640,1165) curated (PR #222)

45. PS decarboxylase (1-18:0, 2-16:1), Golgi membrane, EC 4.1.1.65
   phosphatidyl-L-serine (1-18:0, 2-16:1) => carbon dioxide + phosphatidylethanolamine (1-18:0, 2-16:1)  (Golgi membrane)
   Genes: PSD2
   Evidence: PMID 22345606
   Note: model.S(1640,1166) curated (PR #222)

46. PS decarboxylase (1-18:1, 2-16:1), Golgi membrane, EC 4.1.1.65
   phosphatidyl-L-serine (1-18:1, 2-16:1) => carbon dioxide + phosphatidylethanolamine (1-18:1, 2-16:1)  (Golgi membrane)
   Genes: PSD2
   Evidence: PMID 22345606
   Note: model.S(1640,1167) curated (PR #222)

47. PS decarboxylase (1-16:0, 2-18:1), Golgi membrane, EC 4.1.1.65
   phosphatidyl-L-serine (1-16:0, 2-18:1) => carbon dioxide + phosphatidylethanolamine (1-16:0, 2-18:1)  (Golgi membrane)
   Genes: PSD2
   Evidence: PMID 22345606
   Note: model.S(1640,1168) curated (PR #222)

48. PS decarboxylase (1-16:1, 2-18:1), Golgi membrane, EC 4.1.1.65
   phosphatidyl-L-serine (1-16:1, 2-18:1) => carbon dioxide + phosphatidylethanolamine (1-16:1, 2-18:1)  (Golgi membrane)
   Genes: PSD2
   Evidence: PMID 22345606
   Note: model.S(1640,1169) curated (PR #222)

49. PS decarboxylase (1-18:0, 2-18:1), Golgi membrane, EC 4.1.1.65
   phosphatidyl-L-serine (1-18:0, 2-18:1) => carbon dioxide + phosphatidylethanolamine (1-18:0, 2-18:1)  (Golgi membrane)
   Genes: PSD2
   Evidence: PMID 22345606
   Note: model.S(1640,1170) curated (PR #222)

50. PS decarboxylase (1-18:1, 2-18:1), Golgi membrane, EC 4.1.1.65
   phosphatidyl-L-serine (1-18:1, 2-18:1) => carbon dioxide + phosphatidylethanolamine (1-18:1, 2-18:1)  (Golgi membrane)
   Genes: PSD2
   Evidence: PMID 22345606
   Note: model.S(1640,1171) curated (PR #222)

51. PS decarboxylase (1-16:0, 2-16:1), vacuolar membrane, EC 4.1.1.65
   phosphatidyl-L-serine (1-16:0, 2-16:1) => carbon dioxide + phosphatidylethanolamine (1-16:0, 2-16:1)  (vacuolar membrane)
   Genes: PSD2
   Evidence: PMID 22345606
   Note: model.S(1658,1172) curated (PR #222)

52. PS decarboxylase (1-16:1, 2-16:1), vacuolar membrane, EC 4.1.1.65
   phosphatidyl-L-serine (1-16:1, 2-16:1) => carbon dioxide + phosphatidylethanolamine (1-16:1, 2-16:1)  (vacuolar membrane)
   Genes: PSD2
   Evidence: PMID 22345606
   Note: model.S(1658,1173) curated (PR #222)

53. PS decarboxylase (1-18:0, 2-16:1), vacuolar membrane, EC 4.1.1.65
   phosphatidyl-L-serine (1-18:0, 2-16:1) => carbon dioxide + phosphatidylethanolamine (1-18:0, 2-16:1)  (vacuolar membrane)
   Genes: PSD2
   Evidence: PMID 22345606
   Note: model.S(1658,1174) curated (PR #222)

54. PS decarboxylase (1-18:1, 2-16:1), vacuolar membrane, EC 4.1.1.65
   phosphatidyl-L-serine (1-18:1, 2-16:1) => carbon dioxide + phosphatidylethanolamine (1-18:1, 2-16:1)  (vacuolar membrane)
   Genes: PSD2
   Evidence: PMID 22345606
   Note: model.S(1658,1175) curated (PR #222)

55. PS decarboxylase (1-16:0, 2-18:1), vacuolar membrane, EC 4.1.1.65
   phosphatidyl-L-serine (1-16:0, 2-18:1) => carbon dioxide + phosphatidylethanolamine (1-16:0, 2-18:1)  (vacuolar membrane)
   Genes: PSD2
   Evidence: PMID 22345606
   Note: model.S(1658,1176) curated (PR #222)

56. PS decarboxylase (1-16:1, 2-18:1), vacuolar membrane, EC 4.1.1.65
   phosphatidyl-L-serine (1-16:1, 2-18:1) => carbon dioxide + phosphatidylethanolamine (1-16:1, 2-18:1)  (vacuolar membrane)
   Genes: PSD2
   Evidence: PMID 22345606
   Note: model.S(1658,1177) curated (PR #222)

57. PS decarboxylase (1-18:0, 2-18:1), vacuolar membrane, EC 4.1.1.65
   phosphatidyl-L-serine (1-18:0, 2-18:1) => carbon dioxide + phosphatidylethanolamine (1-18:0, 2-18:1)  (vacuolar membrane)
   Genes: PSD2
   Evidence: PMID 22345606
   Note: model.S(1658,1178) curated (PR #222)

58. PS decarboxylase (1-18:1, 2-18:1), vacuolar membrane, EC 4.1.1.65
   phosphatidyl-L-serine (1-18:1, 2-18:1) => carbon dioxide + phosphatidylethanolamine (1-18:1, 2-18:1)  (vacuolar membrane)
   Genes: PSD2
   Evidence: PMID 22345606
   Note: model.S(1658,1179) curated (PR #222)

59. PE methyltransferase (1-16:0, 2-16:1), ER membrane, EC 2.1.1.17, 2.1.1.71
   phosphatidylethanolamine (1-16:0, 2-16:1) + S-adenosyl-L-methionine => H+ + S-adenosyl-L-homocysteine + phosphatidyl-N-methylethanolamine (1-16:0, 2-16:1)  (endoplasmic reticulum membrane)
   Genes: CHO2 or OPI3
   Evidence: PMID 22345606

60. phosphatidyl-N-methylethanolamine methyltransferase (1-16:0, 2-16:1), ER membrane, EC 2.1.1.17, 2.1.1.71
   S-adenosyl-L-methionine + phosphatidyl-N-methylethanolamine (1-16:0, 2-16:1) => H+ + S-adenosyl-L-homocysteine + phosphatidyl-N,N-dimethylethanolamine (1-16:0, 2-16:1)  (endoplasmic reticulum membrane)
   Genes: OPI3
   Evidence: PMID 22345606

61. phosphatidyl-N,N-dimethylethanolamine methyltransferase (1-16:0, 2-16:1), ER membrane, EC 2.1.1.17, 2.1.1.71
   S-adenosyl-L-methionine + phosphatidyl-N,N-dimethylethanolamine (1-16:0, 2-16:1) => H+ + S-adenosyl-L-homocysteine + phosphatidylcholine (1-16:0, 2-16:1)  (endoplasmic reticulum membrane)
   Genes: OPI3
   Evidence: PMID 22345606

62. PC phospholipase B (1-16:0, 2-16:1), ER membrane, EC 3.1.1.5
   H2O + phosphatidylcholine (1-16:0, 2-16:1) => H+ + palmitoleate + 1-acylglycerophosphocholine (16:0)  (endoplasmic reticulum membrane)
   Genes: NTE1
   Evidence: PMID 22345606

63. LPC phospholipase B (16:0), ER membrane, EC 3.1.1.5
   H2O + 1-acylglycerophosphocholine (16:0) => H+ + palmitate + sn-glycero-3-phosphocholine  (endoplasmic reticulum membrane)
   Genes: NTE1
   Evidence: PMID 22345606

64. PE methyltransferase (1-16:1, 2-16:1), ER membrane, EC 2.1.1.17, 2.1.1.71
   S-adenosyl-L-methionine + phosphatidylethanolamine (1-16:1, 2-16:1) => H+ + S-adenosyl-L-homocysteine + phosphatidyl-N-methylethanolamine (1-16:1, 2-16:1)  (endoplasmic reticulum membrane)
   Genes: CHO2 or OPI3
   Evidence: PMID 22345606

65. PE methyltransferase (1-18:0, 2-16:1), ER membrane, EC 2.1.1.17, 2.1.1.71
   S-adenosyl-L-methionine + phosphatidylethanolamine (1-18:0, 2-16:1) => H+ + S-adenosyl-L-homocysteine + phosphatidyl-N-methylethanolamine (1-18:0, 2-16:1)  (endoplasmic reticulum membrane)
   Genes: CHO2 or OPI3
   Evidence: PMID 22345606

66. phosphatidyl-N-methylethanolamine methyltransferase (1-18:0, 2-16:1), ER membrane, EC 2.1.1.17, 2.1.1.71
   S-adenosyl-L-methionine + phosphatidyl-N-methylethanolamine (1-18:0, 2-16:1) => H+ + S-adenosyl-L-homocysteine + phosphatidyl-N,N-dimethylethanolamine (1-18:0, 2-16:1)  (endoplasmic reticulum membrane)
   Genes: OPI3
   Evidence: PMID 22345606

67. phosphatidyl-N,N-dimethylethanolamine methyltransferase (1-18:0, 2-16:1), ER membrane, EC 2.1.1.17, 2.1.1.71
   S-adenosyl-L-methionine + phosphatidyl-N,N-dimethylethanolamine (1-18:0, 2-16:1) => H+ + S-adenosyl-L-homocysteine + phosphatidylcholine (1-18:0, 2-16:1)  (endoplasmic reticulum membrane)
   Genes: OPI3
   Evidence: PMID 22345606

68. PC phospholipase B (1-18:0, 2-16:1), ER membrane, EC 3.1.1.5
   H2O + phosphatidylcholine (1-18:0, 2-16:1) => H+ + palmitoleate + 1-acylglycerophosphocholine (18:0)  (endoplasmic reticulum membrane)
   Genes: NTE1
   Evidence: PMID 22345606

69. LPC phospholipase B (18:0), ER membrane, EC 3.1.1.5
   H2O + 1-acylglycerophosphocholine (18:0) => H+ + stearate + sn-glycero-3-phosphocholine  (endoplasmic reticulum membrane)
   Genes: NTE1
   Evidence: PMID 22345606

70. PE methyltransferase (1-18:1, 2-16:1), ER membrane, EC 2.1.1.17, 2.1.1.71
   S-adenosyl-L-methionine + phosphatidylethanolamine (1-18:1, 2-16:1) => H+ + S-adenosyl-L-homocysteine + phosphatidyl-N-methylethanolamine (1-18:1, 2-16:1)  (endoplasmic reticulum membrane)
   Genes: CHO2 or OPI3
   Evidence: PMID 22345606

71. PE methyltransferase (1-16:0, 2-18:1), ER membrane, EC 2.1.1.17, 2.1.1.71
   S-adenosyl-L-methionine + phosphatidylethanolamine (1-16:0, 2-18:1) => H+ + S-adenosyl-L-homocysteine + phosphatidyl-N-methylethanolamine (1-16:0, 2-18:1)  (endoplasmic reticulum membrane)
   Genes: CHO2 or OPI3
   Evidence: PMID 22345606

72. phosphatidyl-N-methylethanolamine methyltransferase (1-16:0, 2-18:1), ER membrane, EC 2.1.1.17, 2.1.1.71
   S-adenosyl-L-methionine + phosphatidyl-N-methylethanolamine (1-16:0, 2-18:1) => H+ + S-adenosyl-L-homocysteine + phosphatidyl-N,N-dimethylethanolamine (1-16:0, 2-18:1)  (endoplasmic reticulum membrane)
   Genes: OPI3
   Evidence: PMID 22345606

73. phosphatidyl-N,N-dimethylethanolamine methyltransferase (1-16:0, 2-18:1), ER membrane, EC 2.1.1.17, 2.1.1.71
   S-adenosyl-L-methionine + phosphatidyl-N,N-dimethylethanolamine (1-16:0, 2-18:1) => H+ + S-adenosyl-L-homocysteine + phosphatidylcholine (1-16:0, 2-18:1)  (endoplasmic reticulum membrane)
   Genes: OPI3
   Evidence: PMID 22345606

74. PC phospholipase B (1-16:0, 2-18:1), ER membrane, EC 3.1.1.5
   H2O + phosphatidylcholine (1-16:0, 2-18:1) => H+ + oleate + 1-acylglycerophosphocholine (16:0)  (endoplasmic reticulum membrane)
   Genes: NTE1
   Evidence: PMID 22345606

75. PE methyltransferase (1-16:1, 2-18:1), ER membrane, EC 2.1.1.17, 2.1.1.71
   S-adenosyl-L-methionine + phosphatidylethanolamine (1-16:1, 2-18:1) => H+ + S-adenosyl-L-homocysteine + phosphatidyl-N-methylethanolamine (1-16:1, 2-18:1)  (endoplasmic reticulum membrane)
   Genes: CHO2 or OPI3
   Evidence: PMID 22345606

76. PE methyltransferase (1-18:0, 2-18:1), ER membrane, EC 2.1.1.17, 2.1.1.71
   S-adenosyl-L-methionine + phosphatidylethanolamine (1-18:0, 2-18:1) => H+ + S-adenosyl-L-homocysteine + phosphatidyl-N-methylethanolamine (1-18:0, 2-18:1)  (endoplasmic reticulum membrane)
   Genes: CHO2 or OPI3
   Evidence: PMID 22345606

77. phosphatidyl-N-methylethanolamine methyltransferase (1-18:0, 2-18:1), ER membrane, EC 2.1.1.17, 2.1.1.71
   S-adenosyl-L-methionine + phosphatidyl-N-methylethanolamine (1-18:0, 2-18:1) => H+ + S-adenosyl-L-homocysteine + phosphatidyl-N,N-dimethylethanolamine (1-18:0, 2-18:1)  (endoplasmic reticulum membrane)
   Genes: OPI3
   Evidence: PMID 22345606

78. phosphatidyl-N,N-dimethylethanolamine methyltransferase (1-18:0, 2-18:1), ER membrane, EC 2.1.1.17, 2.1.1.71
   S-adenosyl-L-methionine + phosphatidyl-N,N-dimethylethanolamine (1-18:0, 2-18:1) => H+ + S-adenosyl-L-homocysteine + phosphatidylcholine (1-18:0, 2-18:1)  (endoplasmic reticulum membrane)
   Genes: OPI3
   Evidence: PMID 22345606

79. PC phospholipase B (1-18:0, 2-18:1), ER membrane, EC 3.1.1.5
   H2O + phosphatidylcholine (1-18:0, 2-18:1) => H+ + oleate + 1-acylglycerophosphocholine (18:0)  (endoplasmic reticulum membrane)
   Genes: NTE1
   Evidence: PMID 22345606

80. PE methyltransferase (1-18:1, 2-18:1), ER membrane, EC 2.1.1.17, 2.1.1.71
   S-adenosyl-L-methionine + phosphatidylethanolamine (1-18:1, 2-18:1) => H+ + S-adenosyl-L-homocysteine + phosphatidyl-N-methylethanolamine (1-18:1, 2-18:1)  (endoplasmic reticulum membrane)
   Genes: CHO2 or OPI3
   Evidence: PMID 22345606

81. cholinephosphotransferase (1-16:0, 2-16:1), ER membrane, EC 2.7.8.1, 2.7.8.2
   diglyceride (1-16:0, 2-16:1) + CDP-choline => H+ + CMP + phosphatidylcholine (1-16:0, 2-16:1)  (endoplasmic reticulum membrane)
   Genes: EPT1 or CPT1
   Evidence: PMID 22345606

82. cholinephosphotransferase (1-16:1, 2-16:1), ER membrane, EC 2.7.8.1, 2.7.8.2
   diglyceride (1-16:1, 2-16:1) + CDP-choline => H+ + CMP + phosphatidylcholine (1-16:1, 2-16:1)  (endoplasmic reticulum membrane)
   Genes: EPT1 or CPT1
   Evidence: PMID 22345606

83. PC phospholipase B (1-16:1, 2-16:1), ER membrane, EC 3.1.1.5
   H2O + phosphatidylcholine (1-16:1, 2-16:1) => H+ + palmitoleate + 1-acylglycerophosphocholine (16:1)  (endoplasmic reticulum membrane)
   Genes: NTE1
   Evidence: PMID 22345606

84. LPC phospholipase B (16:1), ER membrane, EC 3.1.1.5
   H2O + 1-acylglycerophosphocholine (16:1) => H+ + palmitoleate + sn-glycero-3-phosphocholine  (endoplasmic reticulum membrane)
   Genes: NTE1
   Evidence: PMID 22345606

85. cholinephosphotransferase (1-18:0, 2-16:1), ER membrane, EC 2.7.8.1, 2.7.8.2
   diglyceride (1-18:0, 2-16:1) + CDP-choline => H+ + CMP + phosphatidylcholine (1-18:0, 2-16:1)  (endoplasmic reticulum membrane)
   Genes: EPT1 or CPT1
   Evidence: PMID 22345606

86. cholinephosphotransferase (1-18:1, 2-16:1), ER membrane, EC 2.7.8.1, 2.7.8.2
   diglyceride (1-18:1, 2-16:1) + CDP-choline => H+ + CMP + phosphatidylcholine (1-18:1, 2-16:1)  (endoplasmic reticulum membrane)
   Genes: EPT1 or CPT1
   Evidence: PMID 22345606

87. PC phospholipase B (1-18:1, 2-16:1), ER membrane, EC 3.1.1.5
   H2O + phosphatidylcholine (1-18:1, 2-16:1) => H+ + palmitoleate + 1-acylglycerophosphocholine (18:1)  (endoplasmic reticulum membrane)
   Genes: NTE1
   Evidence: PMID 22345606

88. LPC phospholipase B (18:1), ER membrane, EC 3.1.1.5
   H2O + 1-acylglycerophosphocholine (18:1) => H+ + oleate + sn-glycero-3-phosphocholine  (endoplasmic reticulum membrane)
   Genes: NTE1
   Evidence: PMID 22345606

89. cholinephosphotransferase (1-16:0, 2-18:1), ER membrane, EC 2.7.8.1, 2.7.8.2
   diglyceride (1-16:0, 2-18:1) + CDP-choline => H+ + CMP + phosphatidylcholine (1-16:0, 2-18:1)  (endoplasmic reticulum membrane)
   Genes: EPT1 or CPT1
   Evidence: PMID 22345606

90. cholinephosphotransferase (1-16:1, 2-18:1), ER membrane, EC 2.7.8.1, 2.7.8.2
   diglyceride (1-16:1, 2-18:1) + CDP-choline => H+ + CMP + phosphatidylcholine (1-16:1, 2-18:1)  (endoplasmic reticulum membrane)
   Genes: EPT1 or CPT1
   Evidence: PMID 22345606

91. PC phospholipase B (1-16:1, 2-18:1), ER membrane, EC 3.1.1.5
   H2O + phosphatidylcholine (1-16:1, 2-18:1) => H+ + oleate + 1-acylglycerophosphocholine (16:1)  (endoplasmic reticulum membrane)
   Genes: NTE1
   Evidence: PMID 22345606

92. cholinephosphotransferase (1-18:0, 2-18:1), ER membrane, EC 2.7.8.1, 2.7.8.2
   diglyceride (1-18:0, 2-18:1) + CDP-choline => H+ + CMP + phosphatidylcholine (1-18:0, 2-18:1)  (endoplasmic reticulum membrane)
   Genes: EPT1 or CPT1
   Evidence: PMID 22345606

93. cholinephosphotransferase (1-18:1, 2-18:1), ER membrane, EC 2.7.8.1, 2.7.8.2
   diglyceride (1-18:1, 2-18:1) + CDP-choline => H+ + CMP + phosphatidylcholine (1-18:1, 2-18:1)  (endoplasmic reticulum membrane)
   Genes: EPT1 or CPT1
   Evidence: PMID 22345606

94. PC phospholipase B (1-18:1, 2-18:1), ER membrane, EC 3.1.1.5
   H2O + phosphatidylcholine (1-18:1, 2-18:1) => H+ + oleate + 1-acylglycerophosphocholine (18:1)  (endoplasmic reticulum membrane)
   Genes: NTE1
   Evidence: PMID 22345606

95. lysoPC acyltransferase (1-16:0, 2-16:1), mitochondrial membrane
   1-acylglycerophosphocholine (16:0) + palmitoleoyl-CoA(4-) => phosphatidylcholine (1-16:0, 2-16:1) + coenzyme A  (mitochondrial membrane)

96. lysoPC acyltransferase (1-16:0, 2-18:1), mitochondrial membrane
   1-acylglycerophosphocholine (16:0) + oleoyl-CoA => phosphatidylcholine (1-16:0, 2-18:1) + coenzyme A  (mitochondrial membrane)

97. lysoPC acyltransferase (1-16:1, 2-16:1), mitochondrial membrane
   1-acylglycerophosphocholine (16:1) + palmitoleoyl-CoA(4-) => phosphatidylcholine (1-16:1, 2-16:1) + coenzyme A  (mitochondrial membrane)

98. lysoPC acyltransferase (1-16:1, 2-18:1), mitochondrial membrane
   1-acylglycerophosphocholine (16:1) + oleoyl-CoA => phosphatidylcholine (1-16:1, 2-18:1) + coenzyme A  (mitochondrial membrane)

99. lysoPC acyltransferase (1-18:0, 2-16:1), mitochondrial membrane
   1-acylglycerophosphocholine (18:0) + palmitoleoyl-CoA(4-) => phosphatidylcholine (1-18:0, 2-16:1) + coenzyme A  (mitochondrial membrane)

100. lysoPC acyltransferase (1-18:0, 2-18:1), mitochondrial membrane
   1-acylglycerophosphocholine (18:0) + oleoyl-CoA => phosphatidylcholine (1-18:0, 2-18:1) + coenzyme A  (mitochondrial membrane)

101. lysoPC acyltransferase (1-18:1, 2-16:1), mitochondrial membrane
   1-acylglycerophosphocholine (18:1) + palmitoleoyl-CoA(4-) => phosphatidylcholine (1-18:1, 2-16:1) + coenzyme A  (mitochondrial membrane)

102. lysoPC acyltransferase (1-18:1, 2-18:1), mitochondrial membrane
   1-acylglycerophosphocholine (18:1) + oleoyl-CoA => phosphatidylcholine (1-18:1, 2-18:1) + coenzyme A  (mitochondrial membrane)

103. PE phospholipase B (1-16:0, 2-16:1), cell envelope, EC 3.1.1.5
   H2O + phosphatidylethanolamine (1-16:0, 2-16:1) => H+ + palmitoleate + 1-acylglycerophosphoethanolamine (16:0)  (cell envelope)
   Genes: PLB2 or PLB1
   Evidence: PMID 22345606

104. LPE phospholipase B (16:0), cell envelope, EC 3.1.1.5
   H2O + 1-acylglycerophosphoethanolamine (16:0) => H+ + palmitate + sn-glycero-3-phosphoethanolamine  (cell envelope)
   Genes: PLB2 or PLB1
   Evidence: PMID 22345606

105. PE phospholipase B (1-16:1, 2-16:1), cell envelope, EC 3.1.1.5
   H2O + phosphatidylethanolamine (1-16:1, 2-16:1) => H+ + palmitoleate + 1-acylglycerophosphoethanolamine (16:1)  (cell envelope)
   Genes: PLB2 or PLB1
   Evidence: PMID 22345606

106. LPE phospholipase B (16:1), cell envelope, EC 3.1.1.5
   H2O + 1-acylglycerophosphoethanolamine (16:1) => H+ + palmitoleate + sn-glycero-3-phosphoethanolamine  (cell envelope)
   Genes: PLB2 or PLB1
   Evidence: PMID 22345606

107. PE phospholipase B (1-18:0, 2-16:1), cell envelope, EC 3.1.1.5
   H2O + phosphatidylethanolamine (1-18:0, 2-16:1) => H+ + palmitoleate + 1-acylglycerophosphoethanolamine (18:0)  (cell envelope)
   Genes: PLB2 or PLB1
   Evidence: PMID 22345606

108. LPE phospholipase B (18:0), cell envelope, EC 3.1.1.5
   H2O + 1-acylglycerophosphoethanolamine (18:0) => H+ + stearate + sn-glycero-3-phosphoethanolamine  (cell envelope)
   Genes: PLB2 or PLB1
   Evidence: PMID 22345606

109. PE phospholipase B (1-18:1, 2-16:1), cell envelope, EC 3.1.1.5
   H2O + phosphatidylethanolamine (1-18:1, 2-16:1) => H+ + palmitoleate + 1-acylglycerophosphoethanolamine (18:1)  (cell envelope)
   Genes: PLB2 or PLB1
   Evidence: PMID 22345606

110. LPE phospholipase B (18:1), cell envelope, EC 3.1.1.5
   H2O + 1-acylglycerophosphoethanolamine (18:1) => H+ + oleate + sn-glycero-3-phosphoethanolamine  (cell envelope)
   Genes: PLB2 or PLB1
   Evidence: PMID 22345606

111. PE phospholipase B (1-16:0, 2-18:1), cell envelope, EC 3.1.1.5
   H2O + phosphatidylethanolamine (1-16:0, 2-18:1) => H+ + oleate + 1-acylglycerophosphoethanolamine (16:0)  (cell envelope)
   Genes: PLB2 or PLB1
   Evidence: PMID 22345606

112. PE phospholipase B (1-16:1, 2-18:1), cell envelope, EC 3.1.1.5
   H2O + phosphatidylethanolamine (1-16:1, 2-18:1) => H+ + oleate + 1-acylglycerophosphoethanolamine (16:1)  (cell envelope)
   Genes: PLB2 or PLB1
   Evidence: PMID 22345606

113. PE phospholipase B (1-18:0, 2-18:1), cell envelope, EC 3.1.1.5
   H2O + phosphatidylethanolamine (1-18:0, 2-18:1) => H+ + oleate + 1-acylglycerophosphoethanolamine (18:0)  (cell envelope)
   Genes: PLB2 or PLB1
   Evidence: PMID 22345606

114. PE phospholipase B (1-18:1, 2-18:1), cell envelope, EC 3.1.1.5
   H2O + phosphatidylethanolamine (1-18:1, 2-18:1) => H+ + oleate + 1-acylglycerophosphoethanolamine (18:1)  (cell envelope)
   Genes: PLB2 or PLB1
   Evidence: PMID 22345606

115. PS phospholipase B (1-16:0, 2-16:1), cell envelope, EC 3.1.1.5
   H2O + phosphatidyl-L-serine (1-16:0, 2-16:1) => H+ + palmitoleate + 1-acylglycerophosphoserine (16:0)  (cell envelope)
   Genes: PLB2 or PLB3
   Evidence: PMID 22345606

116. LPS phospholipase B (16:0), cell envelope, EC 3.1.1.5
   H2O + 1-acylglycerophosphoserine (16:0) => H+ + palmitate + sn-glycero-3-phosphoserine  (cell envelope)
   Genes: PLB2 or PLB3
   Evidence: PMID 22345606

117. PS phospholipase B (1-16:1, 2-16:1), cell envelope, EC 3.1.1.5
   H2O + phosphatidyl-L-serine (1-16:1, 2-16:1) => H+ + palmitoleate + 1-acylglycerophosphoserine (16:1)  (cell envelope)
   Genes: PLB2 or PLB3
   Evidence: PMID 22345606

118. LPS phospholipase B (16:1), cell envelope, EC 3.1.1.5
   H2O + 1-acylglycerophosphoserine (16:1) => H+ + palmitoleate + sn-glycero-3-phosphoserine  (cell envelope)
   Genes: PLB2 or PLB3
   Evidence: PMID 22345606

119. PS phospholipase B (1-18:0, 2-16:1), cell envelope, EC 3.1.1.5
   H2O + phosphatidyl-L-serine (1-18:0, 2-16:1) => H+ + palmitoleate + 1-acylglycerophosphoserine (18:0)  (cell envelope)
   Genes: PLB2 or PLB3
   Evidence: PMID 22345606

120. LPS phospholipase B (18:0), cell envelope, EC 3.1.1.5
   H2O + 1-acylglycerophosphoserine (18:0) => H+ + stearate + sn-glycero-3-phosphoserine  (cell envelope)
   Genes: PLB2 or PLB3
   Evidence: PMID 22345606

121. PS phospholipase B (1-18:1, 2-16:1), cell envelope, EC 3.1.1.5
   H2O + phosphatidyl-L-serine (1-18:1, 2-16:1) => H+ + palmitoleate + 1-acylglycerophosphoserine (18:1)  (cell envelope)
   Genes: PLB2 or PLB3
   Evidence: PMID 22345606

122. LPS phospholipase B (18:1), cell envelope, EC 3.1.1.5
   H2O + 1-acylglycerophosphoserine (18:1) => H+ + oleate + sn-glycero-3-phosphoserine  (cell envelope)
   Genes: PLB2 or PLB3
   Evidence: PMID 22345606

123. PS phospholipase B (1-16:0, 2-18:1), cell envelope, EC 3.1.1.5
   H2O + phosphatidyl-L-serine (1-16:0, 2-18:1) => H+ + oleate + 1-acylglycerophosphoserine (16:0)  (cell envelope)
   Genes: PLB2 or PLB3
   Evidence: PMID 22345606

124. PS phospholipase B (1-16:1, 2-18:1), cell envelope, EC 3.1.1.5
   H2O + phosphatidyl-L-serine (1-16:1, 2-18:1) => H+ + oleate + 1-acylglycerophosphoserine (16:1)  (cell envelope)
   Genes: PLB2 or PLB3
   Evidence: PMID 22345606

125. PS phospholipase B (1-18:0, 2-18:1), cell envelope, EC 3.1.1.5
   H2O + phosphatidyl-L-serine (1-18:0, 2-18:1) => H+ + oleate + 1-acylglycerophosphoserine (18:0)  (cell envelope)
   Genes: PLB2 or PLB3
   Evidence: PMID 22345606

126. PS phospholipase B (1-18:1, 2-18:1), cell envelope, EC 3.1.1.5
   H2O + phosphatidyl-L-serine (1-18:1, 2-18:1) => H+ + oleate + 1-acylglycerophosphoserine (18:1)  (cell envelope)
   Genes: PLB2 or PLB3
   Evidence: PMID 22345606

127. PI phospholipase B (1-18:0, 2-18:1), cell envelope, EC 3.1.1.5
   1-phosphatidyl-1D-myo-inositol (1-18:0, 2-18:1) + H2O => H+ + oleate + 1-acylglycerophosphoinositol (18:0)  (cell envelope)
   Genes: PLB3
   Evidence: PMID 22345606

128. CTP:phosphatidate cytidyltransferase, EC 2.7.7.41
   CTP + H+ + phosphatidate <=> diphosphate + CDP-diacylglycerol  (mitochondrion)
   Genes: TAM41
   Note: added after new annotation (PR #142) | model.S(606,3616) curated (PR #222)